Ascorbate and aldarate metabolism in Pseudomonas aeruginosa DK2
Subsystem of Path2Models BMID000000142746, a genome-scale metabolic model of Pseudomonas aeruginosa DK2. It holds 3 reactions and 6 genes.
The model assigns no subsystems; reactions are grouped by the KEGG pathway of their KEGG reaction, so a group may be only a fragment of its pathway. Arrows are two-way because the pipeline did not curate directions.

1. 2,5-dioxopentanoate:NADP+ 5-oxidoreductase, EC 1.2.1.-, 1.2.1.26, 1.2.1.3
   H2O + NADP(+) + 2,5-dioxopentanoate <-> 2 H(+) + 2-oxoglutarate + NADPH  (intracellular)
   Genes: PADK2_04215 or PADK2_15730 or PADK2_20550 or PADK2_25985

2. UDP-glucose:NAD+ 6-oxidoreductase, EC 1.1.1.22
   H2O + UDP-D-glucose(2-) + 2 NAD(+) <-> 3 H(+) + 2 NADH(2-) + UDP-alpha-D-glucuronate(3-)  (intracellular)
   Genes: PADK2_06570 or PADK2_15535

3. D-Glucuronolactone:NAD+ oxidoreductase, EC 1.2.1.3
   3 H(+) + NADH(2-) + D-glucarate <-> D-glucurono-6,3-lactone + 2 H2O + NAD(+)  (intracellular)
   Genes: PADK2_04215 or PADK2_15730 or PADK2_20550 or PADK2_25985